ubiquinol-7 biosynthesis (prokaryotic) in Brevundimonas naejangsanensis
Subsystem of Brevundimonas-naejangsanensis (paromita98/RECONSTRUCTION-OF-GENOME-SCALE-METABOLIC-MODEL), a genome-scale metabolic model of Brevundimonas naejangsanensis. It holds 12 reactions and 2 genes.

1. rxn03391, EC 2.1.1.201
   S-Adenosyl-L-methionine + 2-Hexaprenyl-6-methoxy-1,4-benzoquinone -> H+ + S-Adenosyl-homocysteine + 2-Hexaprenyl-3-methyl-6-methoxy-1,4-benzoquinone  (cytosol)
   Genes: NZ_CP032707_1_789288_788560
   KEGG R04983; MetaNetX MNXR109269

2. S-adenosyl-L-methionine:3-(all-trans-octaprenyl)benzene-1,2-diol 2-O-methyltransferase, EC 2.1.1.222
   S-Adenosyl-L-methionine + 2-Octaprenyl-6-hydroxyphenol <-> H+ + S-Adenosyl-homocysteine + 2-Octaprenyl-6-methoxyphenol  (cytosol)
   Genes: NZ_CP032707_1_1371001_1370282
   KEGG R04988; MetaNetX MNXR102170

3. S-adenosyl-L-methionine:2-nonaprenyl-3-methyl-5-hydroxy-6-methoxy-1,4-benzoquinone 3-O-methyltransferase, EC 2.1.1.64
   S-Adenosyl-L-methionine + 3-Demethylubiquinone-9 <-> S-Adenosyl-homocysteine + Ubiquinone-9  (cytosol)
   Genes: NZ_CP032707_1_1371001_1370282
   KEGG R07235; MetaNetX MNXR110921

4. 5-demethylubiquinone-8 methyltransferase, EC 2.1.1.64
   S-Adenosyl-L-methionine + 2-Octaprenyl-3-methyl-5-hydroxy-6-methoxy-1,4-benzoquinol <-> H+ + S-Adenosyl-homocysteine + Ubiquinol-8  (cytosol)
   Genes: NZ_CP032707_1_1371001_1370282
   MetaNetX MNXR97527

5. 3-demethylubiquinone-9 3-o-methyltransferase, EC 2.1.1.64
   S-Adenosyl-L-methionine + 2-Octaprenyl-3-methyl-5-hydroxy-6-methoxy-1,4-benzoquinone <-> H+ + S-Adenosyl-homocysteine + Ubiquinone-8  (cytosol)
   Genes: NZ_CP032707_1_1371001_1370282
   KEGG R05614; MetaNetX MNXR109714

6. S-adenosyl-L-methionine:3-polyprenylcatechol 1-O-methyltransferase, EC 2.1.1.222
   S-Adenosyl-L-methionine + 3-Polyprenylcatechol <-> H+ + S-Adenosyl-homocysteine + 2-Polyprenyl-6-methoxyphenol  (cytosol)
   Genes: NZ_CP032707_1_1371001_1370282

7. R08781, EC 2.1.1.64
   S-Adenosyl-L-methionine + 2-Polyprenyl-3-methyl-5-hydroxy-6-methoxy-1,4-benzoquinone <-> H+ + S-Adenosyl-homocysteine + Q  (cytosol)
   Genes: NZ_CP032707_1_1371001_1370282

8. rxn03397_c0, EC 2.1.1.201
   S-Adenosyl-L-methionine + 2-Octaprenyl-6-methoxy-1,4-benzoquinone -> H+ + S-Adenosyl-homocysteine + 2-Octaprenyl-3-methyl-6-methoxy-1,4-benzoquinone  (cytosol)
   Genes: NZ_CP032707_1_789288_788560
   KEGG R04990; MetaNetX MNXR105158

9. rxn03894, EC 2.5.1.39
   4-Hydroxybenzoate + all-trans-Hexaprenyl diphosphate -> PPi + H+ + 3-Hexaprenyl-4-hydroxybenzoate  (cytosol)
   KEGG R05616; MetaNetX MNXR100569

10. solanesyl-diphosphate:4-hydroxybenzoate nonaprenyltransferase, EC 2.5.1.39
   4-Hydroxybenzoate + Solanesyl diphosphate -> PPi + H+ + Nonaprenyl-4-hydroxybenzoate  (cytosol)
   KEGG R07273; MetaNetX MNXR110956

11. 2-Octaprenyl-6-methoxy-benzoquinol methylase, EC 2.1.1.201
   S-Adenosyl-L-methionine + 2-Octaprenyl-6-methoxy-1,4-benzoquinol -> H+ + S-Adenosyl-homocysteine + 2-Octaprenyl3-methyl-6-methoxy- 1,4-benzoquinol  (cytosol)
   Genes: NZ_CP032707_1_789288_788560

12. R08774, EC 2.1.1.201
   S-Adenosyl-L-methionine + 2-Polyprenyl-6-methoxy-1,4-benzoquinone -> H+ + S-Adenosyl-homocysteine + 2-Polyprenyl-3-methyl-6-methoxy-1,4-benzoquinone  (cytosol)
   Genes: NZ_CP032707_1_789288_788560